# Cardiolipin Biosynthesis CL(8:0/12:0/i-14:0/20:0) (SMP0227375)

Organism: Homo sapiens
Category: Metabolite Pathway / Metabolic

## Summary
Cardiolipin (CL) is an important component of the inner mitochondrial membrane where it constitutes about 20% of the total lipid composition. It is essential for the optimal function of numerous enzymes that are involved in mitochondrial energy metabolism (Wikipedia). Cardiolipin biosynthesis occurs mainly in the mitochondria, but there also exists an alternative synthesis route for CDP-diacylglycerol that takes place in the endoplasmic reticulum. This second route may supplement this pathway. All membrane-localized enzymes are coloured dark green in the image. First, dihydroxyacetone phosphate (or glycerone phosphate) from glycolysis is used by the cytosolic enzyme glycerol-3-phosphate dehydrogenase [NAD(+)] to synthesize sn-glycerol 3-phosphate. Second, the mitochondrial outer membrane enzyme glycerol-3-phosphate acyltransferase esterifies an acyl-group to the sn-1 position of sn-glycerol 3-phosphate to form 1-acyl-sn-glycerol 3-phosphate (lysophosphatidic acid or LPA). Third, the enzyme 1-acyl-sn-glycerol-3-phosphate acyltransferase converts LPA into phosphatidic acid (PA or 1,2-diacyl-sn-glycerol 3-phosphate) by esterifying an acyl-group to the sn-2 position of the glycerol backbone. PA is then transferred to the inner mitochondrial membrane to continue cardiolipin synthesis. Fourth, magnesium-dependent phosphatidate cytidylyltransferase catalyzes the conversion of PA into CDP-diacylglycerol. Fifth, CDP-diacylglycerol--glycerol-3-phosphate 3-phosphatidyltransferase synthesizes phosphatidylglycerophosphate (PGP). Sixth, phosphatidylglycerophosphatase and protein-tyrosine phosphatase dephosphorylates PGP to form phosphatidylglycerol (PG). Last, cardiolipin synthase catalyzes the synthesis of cardiolipin by transferring a phosphatidyl group from a second CDP-diacylglycerol to PG. It requires a divalent metal cation cofactor.

## Reactions among these elements
1. Dihydroxyacetone phosphate + NADH => Glycerol 3-phosphate + NAD; catalyst: Glycerol-3-phosphate dehydrogenase [NAD(+)], cytoplasmic (GPD1)
2. Octanoyl-CoA + Glycerol 3-phosphate => Coenzyme A + LysoPA(8:0/0:0); catalyst: Glycerol-3-phosphate acyltransferase (GPAM)
3. LysoPA(8:0/0:0) + Lauroyl-CoA => Coenzyme A + PA(8:0/12:0); catalyst: 1-Acyl-sn-glycerol-3-phosphate acyltransferase epsilon

## Proteins
Glycerol-3-phosphate dehydrogenase [NAD(+)], cytoplasmic (GPD1, P21695); 1-Acyl-sn-glycerol-3-phosphate acyltransferase epsilon (AGPAT5, Q9NUQ2); Phosphatidate cytidylyltransferase 2 (CDS2, O95674); CDP-diacylglycerol--glycerol-3-phosphate 3-phosphatidyltransferase, mitochondrial (PGS1, Q32NB8); Phosphatidylglycerophosphatase and protein-tyrosine phosphatase 1 (PTPMT1, Q8WUK0); Cardiolipin synthase (CRLS1, Q9UJA2); Glycerol-3-phosphate acyltransferase

## Genes in the diagram
GPAM

## Metabolites
Coenzyme A; Cytidine monophosphate; Cytidine triphosphate; Dihydroxyacetone phosphate; Glycerol 3-phosphate; Hydrogen Ion; Lauroyl-CoA; LysoPA(8:0/0:0); NAD; NADH; Octanoyl-CoA; PA(8:0/12:0); PG(16:0/16:0); Phosphate; Pyrophosphate; Water

## References
PMID 16678169, PMID 21173190, PMID 22409430, PMID 18238778, PMID 24549054, PMID 7772607, PMID 14702039, PMID 17974005